AGORA2 Escherichia coli EC4013: Peptide metabolism
Organism: Escherichia coli EC4013
18 reactions and 11 genes.

- L-alanyl-L-aspartate + H2O ⇌ L-alanine + L-aspartate in the cytosol. Hydrolysis of L-alanyl-L-aspartate (EC 3.4.11.23), encoded by (WP_001018194.1 or ECEC4013_RS22715) or ECEC4013_RS24105 or ECEC4013_RS09000 or ECEC4013_RS18715 or ECEC4013_RS22230 or (ECEC4013_RS28780 or ECEC4013_RS28775) or (WP_000133587.1 or ECEC4013_RS08375) or (ECEC4013_RS28775 or ECEC4013_RS28780 or ECEC4013_RS23885).
- L-alanyl-L-glutamine + H2O ⇌ L-alanine + L-glutamine in the cytosol. Hydrolysis of L-alanyl-L-glutamine (EC 3.4.11.23), encoded by (ECEC4013_RS22715 or WP_001018194.1) or ECEC4013_RS24105 or ECEC4013_RS09000 or ECEC4013_RS18715 or ECEC4013_RS22230 or (ECEC4013_RS28775 or ECEC4013_RS28780) or (ECEC4013_RS08375 or WP_000133587.1) or (ECEC4013_RS23885 or ECEC4013_RS28775 or ECEC4013_RS28780).
- L-alanyl-L-glutamate + H2O ⇌ L-alanine + L-glutamate in the cytosol. Hydrolysis of L-alanyl-L-glutamate (EC 3.4.11.23), encoded by (WP_001018194.1 or ECEC4013_RS22715) or ECEC4013_RS24105 or ECEC4013_RS09000 or ECEC4013_RS18715 or ECEC4013_RS22230 or (ECEC4013_RS28780 or ECEC4013_RS28775) or (WP_000133587.1 or ECEC4013_RS08375) or (ECEC4013_RS23885 or ECEC4013_RS28780 or ECEC4013_RS28775).
- L-alanylglycine + H2O ⇌ L-alanine + Glycine in the cytosol. Hydrolysis of L-alanylglycine (EC 3.4.11.23), encoded by (WP_001018194.1 or ECEC4013_RS22715) or ECEC4013_RS24105 or ECEC4013_RS09000 or ECEC4013_RS18715 or ECEC4013_RS22230 or (ECEC4013_RS28775 or ECEC4013_RS28780) or (WP_000133587.1 or ECEC4013_RS08375) or (ECEC4013_RS28775 or ECEC4013_RS28780 or ECEC4013_RS23885).
- L-alanyl-L-histidine + H2O ⇌ L-alanine + L-histidine in the cytosol. Hydrolysis of L-alanyl-L-histidine (EC 3.4.11.23), encoded by (ECEC4013_RS22715 or WP_001018194.1) or ECEC4013_RS24105 or ECEC4013_RS09000 or ECEC4013_RS18715 or ECEC4013_RS22230 or (ECEC4013_RS28780 or ECEC4013_RS28775) or (ECEC4013_RS08375 or WP_000133587.1) or (ECEC4013_RS28775 or ECEC4013_RS28780 or ECEC4013_RS23885).
- L-alanyl-L-leucine + H2O ⇌ L-alanine + L-leucine in the cytosol. Hydrolysis of L-alanyl-L-leucine (EC 3.4.11.23), encoded by (WP_001018194.1 or ECEC4013_RS22715) or ECEC4013_RS24105 or ECEC4013_RS09000 or ECEC4013_RS18715 or ECEC4013_RS22230 or (ECEC4013_RS28780 or ECEC4013_RS28775) or (ECEC4013_RS08375 or WP_000133587.1) or (ECEC4013_RS28775 or ECEC4013_RS28780 or ECEC4013_RS23885).
- L-alanyl-L-threonine + H2O ⇌ L-alanine + L-threonine in the cytosol. Hydrolysis of L-alanyl-L-threonine (EC 3.4.11.23), encoded by (ECEC4013_RS22715 or WP_001018194.1) or ECEC4013_RS24105 or ECEC4013_RS09000 or ECEC4013_RS18715 or ECEC4013_RS22230 or (ECEC4013_RS28775 or ECEC4013_RS28780) or (ECEC4013_RS08375 or WP_000133587.1) or (ECEC4013_RS23885 or ECEC4013_RS28780 or ECEC4013_RS28775).
- H2O + L-methionyl-L-alanine ⇌ L-alanine + L-methionine in the cytosol. Hydrolysis of L-methionyl-L-alanine (EC 3.4.11.23), encoded by (ECEC4013_RS22715 or WP_001018194.1) or ECEC4013_RS24105 or ECEC4013_RS09000 or ECEC4013_RS18715 or ECEC4013_RS22230 or (ECEC4013_RS28780 or ECEC4013_RS28775) or (WP_000133587.1 or ECEC4013_RS08375) or (ECEC4013_RS28780 or ECEC4013_RS28775 or ECEC4013_RS23885).
- Glycyl-L-methionine + H2O ⇌ Glycine + L-methionine in the cytosol. Hydrolysis of Glycyl-L-methionine (EC 3.4.11.23), encoded by (ECEC4013_RS22715 or WP_001018194.1) or ECEC4013_RS24105 or ECEC4013_RS09000 or ECEC4013_RS18715 or ECEC4013_RS22230 or (ECEC4013_RS28780 or ECEC4013_RS28775) or (ECEC4013_RS08375 or WP_000133587.1) or (ECEC4013_RS28780 or ECEC4013_RS28775 or ECEC4013_RS23885).
- Glycyl-L-asparagine + H2O ⇌ L-asparagine + Glycine in the cytosol. Hydrolysis of Glycyl-L-asparagine (EC 3.4.11.23), encoded by (ECEC4013_RS22715 or WP_001018194.1) or ECEC4013_RS24105 or ECEC4013_RS09000 or ECEC4013_RS18715 or ECEC4013_RS22230 or (ECEC4013_RS28780 or ECEC4013_RS28775) or (ECEC4013_RS08375 or WP_000133587.1) or (ECEC4013_RS28780 or ECEC4013_RS28775 or ECEC4013_RS23885).
- Glycyl-L-aspartate + H2O ⇌ L-aspartate + Glycine in the cytosol. Hydrolysis of Glycyl-L-aspartate (EC 3.4.11.23), encoded by (ECEC4013_RS22715 or WP_001018194.1) or ECEC4013_RS24105 or ECEC4013_RS09000 or ECEC4013_RS18715 or ECEC4013_RS22230 or (ECEC4013_RS28780 or ECEC4013_RS28775) or (ECEC4013_RS08375 or WP_000133587.1) or (ECEC4013_RS23885 or ECEC4013_RS28775 or ECEC4013_RS28780).
- Glycyl-L-glutamine + H2O ⇌ L-glutamine + Glycine in the cytosol. Hydrolysis of Glycyl-L-glutamine (EC 3.4.11.23), encoded by (ECEC4013_RS22715 or WP_001018194.1) or ECEC4013_RS24105 or ECEC4013_RS09000 or ECEC4013_RS18715 or ECEC4013_RS22230 or (ECEC4013_RS28775 or ECEC4013_RS28780) or (ECEC4013_RS08375 or WP_000133587.1) or (ECEC4013_RS23885 or ECEC4013_RS28780 or ECEC4013_RS28775).
- Glycyl-L-glutamate + H2O ⇌ L-glutamate + Glycine in the cytosol. Hydrolysis of Glycyl-L-glutamate (EC 3.4.11.23), encoded by (WP_001018194.1 or ECEC4013_RS22715) or ECEC4013_RS24105 or ECEC4013_RS09000 or ECEC4013_RS18715 or ECEC4013_RS22230 or (ECEC4013_RS28775 or ECEC4013_RS28780) or (ECEC4013_RS08375 or WP_000133587.1) or (ECEC4013_RS23885 or ECEC4013_RS28780 or ECEC4013_RS28775).
- Glycylleucine + H2O ⇌ Glycine + L-leucine in the cytosol. Hydrolysis of Glycylleucine (EC 3.4.11.2), encoded by (ECEC4013_RS22715 or WP_001018194.1) or ECEC4013_RS24105 or ECEC4013_RS09000 or ECEC4013_RS18715 or ECEC4013_RS22230 or (ECEC4013_RS28780 or ECEC4013_RS28775) or (ECEC4013_RS08375 or WP_000133587.1) or (ECEC4013_RS28780 or ECEC4013_RS28775 or ECEC4013_RS23885).
- Glycylphenylalanine + H2O ⇌ Glycine + L-phenylalanine in the cytosol. Hydrolysis of Glycylphenylalanine (EC 3.4.11.2), encoded by (ECEC4013_RS22715 or WP_001018194.1) or ECEC4013_RS24105 or ECEC4013_RS09000 or ECEC4013_RS18715 or ECEC4013_RS22230 or (ECEC4013_RS28780 or ECEC4013_RS28775) or (ECEC4013_RS08375 or WP_000133587.1) or (ECEC4013_RS23885 or ECEC4013_RS28775 or ECEC4013_RS28780).
- Glycylproline + H2O ⇌ Glycine + L-proline in the cytosol. Hydrolysis of Prolylglycine (EC 3.4.13.18), encoded by (WP_001018194.1 or ECEC4013_RS22715) or ECEC4013_RS24105 or ECEC4013_RS09000 or ECEC4013_RS18715 or ECEC4013_RS22230 or (ECEC4013_RS28780 or ECEC4013_RS28775) or (ECEC4013_RS08375 or WP_000133587.1) or (ECEC4013_RS28780 or ECEC4013_RS28775 or ECEC4013_RS23885).
- Glycyl-L-tyrosine + H2O ⇌ Glycine + L-tyrosine in the cytosol. Hydrolysis of Glycyl-L-tyrosine (EC 3.4.11.23), encoded by (ECEC4013_RS22715 or WP_001018194.1) or ECEC4013_RS24105 or ECEC4013_RS09000 or ECEC4013_RS18715 or ECEC4013_RS22230 or (ECEC4013_RS28775 or ECEC4013_RS28780) or (ECEC4013_RS08375 or WP_000133587.1) or (ECEC4013_RS28775 or ECEC4013_RS28780 or ECEC4013_RS23885).
- Gly-Cys + H2O → L-cysteine + Glycine in the cytosol. Gly-Cys aminopeptidase, encoded by (ECEC4013_RS22715 or WP_001018194.1) or ECEC4013_RS24105 or ECEC4013_RS09000 or ECEC4013_RS18715 or ECEC4013_RS22230 or (ECEC4013_RS28775 or ECEC4013_RS28780) or (WP_000133587.1 or ECEC4013_RS08375) or (ECEC4013_RS23885 or ECEC4013_RS28780 or ECEC4013_RS28775).